Oxidative Phosphorylation in Corynebacterium phoceense MC1
Subsystem of EMBL GEMs Corynebacterium phoceense MC1, a genome-scale metabolic model of Corynebacterium phoceense MC1. It holds 12 reactions and 20 genes.
The model file names no subsystems; reactions are grouped by the subsystem or pathway that their identifiers have in BiGG, VMH, KEGG or MetaCyc, so a group may be only a fragment of its pathway.

- ATP [cytosol] + H2O [cytosol] + Calcium [extracellular space] => ADP [cytosol] + Calcium [cytosol] + H+ [cytosol] + Phosphate [cytosol]. Calcium transport via ABC system (EC 3.6.3.8), no gene assigned.
- 2-Demethylmenaquinone 8 + Glycerol 3-phosphate => 2-Demethylmenaquinol 8 + Dihydroxyacetone phosphate in the cytosol. Glycerol-3-phosphate dehydrogenase (demethylmenaquinone-8) (EC 1.1.99.5), no gene assigned.
- L-Lactate + Ubiquinone-8 => Pyruvate + Ubiquinol-8 in the cytosol. L-Lactate dehydrogenase (ubiquinone) (EC 1.1.2.3), encoded by BN9444_RS05050 [WP_068801530_1] or (BN9444_RS07045 [WP_066490752_1] and BN9444_RS07055 [WP_066490756_1] and BN9444_RS07050 [WP_068801653_1]).
- H2O + Pyruvate + Ubiquinone-8 => Acetate + CO2 + Ubiquinol-8 in the cytosol. Pyruvate oxidase, encoded by BN9444_RS01820 [WP_066490158_1].
- H+ + NADPH + Ubiquinone-8 => NADP+ + Ubiquinol-8 in the cytosol. NADPH Quinone Reductase (Ubiquinone-8), encoded by BN9444_RS08920 [WP_066513344_1].
- 2 H+ [cytosol] + Nitrate [cytosol] + Ubiquinol-8 [cytosol] => H2O [cytosol] + Nitrite [cytosol] + Ubiquinone-8 [cytosol] + 2 H+ [extracellular space]. Nitrate reductase (Ubiquinol-8), encoded by narI [WP_066490788_1] and narH [WP_066490795_1] and narJ [WP_068801658_1] and BN9444_RS07140 [WP_068801659_1].
- H+ + NADPH + Ubiquinone => NADP+ + Ubiquinol in the cytosol. QRr, encoded by BN9444_RS03110 [WP_068801404_1].
- H+ + NADPH + Oxidized thioredoxin => NADP+ + Reduced thioredoxin in the cytosol. Thioredoxin reductase (NADPH) (EC 1.8.1.9), encoded by trxB [WP_066512612_1] or trxA [WP_068801455_1].
- 2 H+ [cytosol] + 2 Ferricytochrome c [cytosol] + Ubiquinol [cytosol] => 2 H+ [extracellular space] + 2 Ferrocytochrome c C42H53FeN8O6S2 [cytosol] + Ubiquinone [cytosol]. CYO1a, encoded by qcrC [WP_066491982_1] and qcrA [WP_066491985_1] and qcrB [WP_066511899_1].
- 0.5 O2 + 2 Ferrocytochrome c C42H53FeN8O6S2 => H2O + 2 Ferricytochrome c in the cytosol. CYO1b, encoded by ctaD [WP_066491481_1] and ctaC [WP_066491976_1] and WP_066491980.1 and BN9444_RS08925 [WP_066493320_1].
- L-Lactate + Menaquinone 8 => Menaquinol 8 + Pyruvate in the cytosol. L-Lactate dehydrogenase (menaquinone) (EC 1.1.2.3), encoded by BN9444_RS05050 [WP_068801530_1] or (BN9444_RS07045 [WP_066490752_1] and BN9444_RS07055 [WP_066490756_1] and BN9444_RS07050 [WP_068801653_1]).
- 2 H+ [cytosol] + Menaquinol 8 [cytosol] + Nitrate [cytosol] => H2O [cytosol] + Menaquinone 8 [cytosol] + Nitrite [cytosol] + 2 H+ [extracellular space]. Nitrate reductase (Menaquinol-8), encoded by narI [WP_066490788_1] and narH [WP_066490795_1] and narJ [WP_068801658_1] and BN9444_RS07140 [WP_068801659_1].